Gut microbiome atlas model msp_1335: Nitrogen metabolism
Organism: Anaeromassilibacillus sp. An172 (metagenomic species pangenome msp_1335)
3 reactions.
The model file names no subsystems; reactions are grouped by the subsystem or pathway that their identifiers have in BiGG, VMH, KEGG or MetaCyc, so a group may be only a fragment of its pathway.

reaction | equation | compartment | EC | gene rule | PMID
Ammonia:(acceptor) oxidoreductase | NADH + 2 H+ + Hydroxylamine → H2O + NAD + NH3 | cytosol | 1.7.1.10, 1.7.99.1 | - | -
ATP:carbamate phosphotransferase | ADP + Carbamoylphosphate → ATP + H+ + Carbamate | cytosol | 2.7.2.2 | - | -
reduced ferredoxin:dinitrogen oxidoreductase (ATP-hydrolysing) | 16 H2O + 16 ATP + N2 + 8 Reducedferredoxin ⇌ 16 ADP + 16 Phosphate + 2 NH3 + 6 H+ + 8 Oxidizedferredoxin + H2 | cytosol | 1.18.6.1 | - | -